Pentose phosphate pathway in Shigella boydii Sb227
Subsystem of Shigella boydii Sb227_GCF_000012025.1.seed (wupeng1998/PEAR), a genome-scale metabolic model of Shigella boydii Sb227. It holds 18 reactions and 16 genes.
The model file names no subsystems; reactions are grouped by the subsystem or pathway that their identifiers have in BiGG, VMH, KEGG or MetaCyc, so a group may be only a fragment of its pathway.

1. ATP:D-ribose 5-phosphotransferase (rxn00772_c0), EC 2.7.1.15
   ATP + D-Ribose → ADP + H+ + ribose-5-phosphate  (cytosol)
   Genes: WP_001300603.1

2. D-ribose-5-phosphate aldose-ketose-isomerase (rxn00777_c0), EC 5.3.1.6
   ribose-5-phosphate ⇌ D-Ribulose5-phosphate  (cytosol)
   Genes: WP_001183287.1 or WP_000189743.1

3. D-Ribulose-5-phosphate 3-epimerase (rxn01116_c0), EC 5.1.3.1
   D-Ribulose5-phosphate ⇌ D-Xylulose5-phosphate  (cytosol)
   Genes: WP_000816280.1

4. Sedoheptulose-7-phosphate:D-glyceraldehyde-3-phosphate glycolaldehyde transferase (rxn01200_c0), EC 2.2.1.1
   Glyceraldehyde3-phosphate + Sedoheptulose7-phosphate ⇌ ribose-5-phosphate + D-Xylulose5-phosphate  (cytosol)
   Genes: WP_000098609.1

5. ATP:D-ribose-5-phosphate diphosphotransferase (rxn00770_c0), EC 2.7.6.1
   ATP + ribose-5-phosphate ⇌ AMP + H+ + PRPP  (cytosol)
   Genes: WP_001298109.1

6. D-Ribose 1,5-phosphomutase (rxn00778_c0), EC 5.4.2.2, 5.4.2.7
   Ribose 1-phosphate ⇌ ribose-5-phosphate  (cytosol)
   Genes: WP_000816471.1

7. ATP:2-dehydro-3-deoxy-D-gluconate 6-phosphotransferase (rxn01123_c0), EC 2.7.1.178, 2.7.1.45
   ATP + 2-keto-3-deoxygluconate → ADP + H+ + 2-Keto-3-deoxy-6-phosphogluconate  (cytosol)
   Genes: WP_004987285.1

8. 2-dehydro-3-deoxy-D-gluconate-6-phosphate D-glyceraldehyde-3-phosphate-lyase (rxn03884_c0), EC 4.1.2.-, 4.1.2.14
   2-Keto-3-deoxy-6-phosphogluconate ⇌ Pyruvate + Glyceraldehyde3-phosphate  (cytosol)
   Genes: WP_000800512.1

9. sedoheptulose-7-phosphate:D-glyceraldehyde-3-phosphate glyceronetransferase (rxn01333_c0), EC 2.2.1.2
   Glyceraldehyde3-phosphate + Sedoheptulose7-phosphate ⇌ D-fructose-6-phosphate + D-Erythrose4-phosphate  (cytosol)
   Genes: WP_000130189.1

10. 2-deoxy-D-ribose-5-phosphate acetaldehyde-lyase (D-glyceraldehyde-3-phosphate-forming) (rxn00784_c0), EC 4.1.2.4
   deoxyribose-5-phosphate ⇌ Acetaldehyde + Glyceraldehyde3-phosphate  (cytosol)
   Genes: WP_001365356.1

11. ATP:(R)-glycerate 2-phosphotransferase (rxn08647_c0), EC 2.7.1.-, 2.7.1.165, 2.7.1.31
   ATP + Glycerate → ADP + H+ + 2-Phospho-D-glycerate  (cytosol)
   Genes: WP_001301934.1

12. ATP:ribose-1,5-bisphosphate phosphotransferase (rxn04651_c0), EC 2.7.4.23
   ATP + Ribose 1,5-bisphosphate → ADP + H+ + PRPP  (cytosol)
   Genes: WP_000971894.1

13. 6-Phospho-D-glucono-1,5-lactone lactonohydrolase (rxn01476_c0), EC 3.1.1.31
   H2O + 6-phospho-D-glucono-1-5-lactone → H+ + 6-Phospho-D-gluconate  (cytosol)
   Genes: WP_000815427.1

14. 6-Phospho-D-gluconate hydro-lyase(2-dehydro-3-deoxy-6-phospho-D-gluconate-forming) (rxn01477_c0), EC 4.2.1.12
   6-Phospho-D-gluconate → H2O + 2-Keto-3-deoxy-6-phosphogluconate  (cytosol)
   Genes: WP_001069475.1

15. 6-Phospho-D-gluconate hydro-lyase(2-dehydro-3-deoxy-6-phospho-D-gluconate-forming) (rxn15296_c0), EC 4.2.1.12
   6-Phospho-D-gluconate → H2O + 2-Dehydro-3-deoxy-D-galactonate 6-phosphate  (cytosol)
   Genes: WP_001069475.1

16. 2-Deoxy-D-ribose 1-phosphate 1,5-phosphomutase (rxn01986_c0), EC 5.4.2.7
   deoxyribose-1-phosphate ⇌ deoxyribose-5-phosphate  (cytosol)
   Genes: WP_000816471.1

17. Deoxyribokinase (rxn01987_c0), EC 2.7.1.15
   ADP + H+ + deoxyribose-5-phosphate ⇌ ATP + Thyminose  (cytosol)
   Genes: WP_001300603.1

18. ATP:D-Gluconate 6-phosphotransferase (rxn01275_c0), EC 2.7.1.12
   ATP + GLCN → ADP + H+ + 6-Phospho-D-gluconate  (cytosol)
   Genes: WP_000108325.1

Genes: WP_000800512.1, WP_001183287.1, WP_000189743.1, WP_001300603.1, WP_001069475.1, WP_004987285.1, WP_000816280.1, WP_001301934.1, WP_000971894.1, WP_000815427.1, WP_000130189.1, WP_000816471.1, WP_001365356.1, WP_001298109.1, WP_000098609.1, WP_000108325.1